One subsystem of Enterobacter_aerogenes_KCTC_2190_SEED_model (auz107/DS_Lab), a genome-scale metabolic model of Klebsiella aerogenes KCTC 2190: 5 reactions and 5 genes.
The model file names no subsystems; reactions are grouped by the subsystem or pathway that their identifiers have in BiGG, VMH, KEGG or MetaCyc, so a group may be only a fragment of its pathway.

reaction | equation | compartment | EC | gene rule | PMID
myo-Inositol 4-phosphate phosphahydrolase | H2O + Inositol 4-phosphate -> L-Inositol + H+ + Phosphate | cytosol_0 | 3.1.3.25 | kb|g.55.peg.4739 or kb|g.55.peg.779 | -
2,4,6/3,5-Pentahydroxycyclohexanone hydro-lyase | 2-Inosose -> H2O + DKDI | cytosol_0 | 4.2.1.44 | kb|g.55.peg.1099 | -
rxn12147 | H2O + DKDI -> 5-Deoxy glucuronic acid + H+ | cytosol_0 | 3.7.1.-, 3.7.1.22 | kb|g.55.peg.1577 | -
rxn12146 | 5-Deoxy glucuronic acid <-> DKH | cytosol_0 | 5.3.1.- | kb|g.55.peg.1649 | -
myo-Inositol 1-phosphate phosphahydrolase | Inositol 1-phosphate + H2O -> L-Inositol + H+ + Phosphate | cytosol_0 | 3.1.3.25 | kb|g.55.peg.4739 or kb|g.55.peg.779 | -

Genes: kb|g.55.peg.1577, kb|g.55.peg.4739, kb|g.55.peg.779, kb|g.55.peg.1099, kb|g.55.peg.1649

Subsystem: Inositol phosphate metabolism